Lactobacillus vini JP7.8.9 (Tjmoutinho/Lactobacillus): Galactose metabolism
Organism: Liquorilactobacillus vini JP7.8.9
19 reactions and 15 genes.
The model file names no subsystems; reactions are grouped by the subsystem or pathway that their identifiers have in BiGG, VMH, KEGG or MetaCyc, so a group may be only a fragment of its pathway.

1. UTP:D-Tagatose 6-phosphate 1-phosphotransferase (rxn02316_c), EC 2.7.1.11
   UTP + D-Tagatose 6-phosphate <-> UDP + H+ + D-Tagatose 1,6-biphosphate  (cytosol)
   Genes: 1133851_._3_._peg_._1075

2. CTP:D-Tagatose 6-phosphate 1-phosphotransferase (rxn02315_c), EC 2.7.1.11
   CTP + D-Tagatose 6-phosphate <-> H+ + CDP + D-Tagatose 1,6-biphosphate  (cytosol)
   Genes: 1133851_._3_._peg_._1075

3. ATP:D-tagatose-6-phosphate 1-phosphotransferase (rxn02314_c), EC 2.7.1.11, 2.7.1.144, 2.7.1.56
   ATP + D-Tagatose 6-phosphate <-> ADP + H+ + D-Tagatose 1,6-biphosphate  (cytosol)
   Genes: (1133851_._3_._peg_._1129 and 1133851_._3_._peg_._126) or 1133851_._3_._peg_._1075 or (1133851_._3_._peg_._1147 or 1133851_._3_._peg_._1148 or 1133851_._3_._peg_._1149)

4. ITP:D-Tagatose 6-phosphate 1-phosphotransferase (rxn02317_c), EC 2.7.1.11
   ITP + D-Tagatose 6-phosphate <-> H+ + IDP + D-Tagatose 1,6-biphosphate  (cytosol)
   Genes: 1133851_._3_._peg_._1075

5. D-tagatose 1,6-bisphosphate D-glyceraldehyde-3-phosphate-lyase (glycerone-phosphate-forming) (rxn00787_c), EC 4.1.2.40
   D-Tagatose 1,6-biphosphate <-> Glycerone-phosphate + Glyceraldehyde3-phosphate  (cytosol)
   Genes: 1133851_._3_._peg_._683

6. 3-O-alpha-D-Galactosyl-1D-myo-inositol galactohydrolase (rxn00890_c), EC 3.2.1.22
   H2O + Galactinol <-> Galactose + L-Inositol  (cytosol)
   Genes: 1133851_._3_._peg_._1850

7. Epimelibiose galactohydrolase (rxn00977_c), EC 3.2.1.22
   H2O + Epimelibiose <-> Galactose + D-Mannose  (cytosol)
   Genes: 1133851_._3_._peg_._1850

8. melibiose galactohydrolase (rxn00817_c), EC 3.2.1.22
   H2O + Melibiose <-> D-Glucose + Galactose  (cytosol)
   Genes: 1133851_._3_._peg_._1850

9. Galactosylglycerol galactohydrolase (rxn00819_c), EC 3.2.1.22
   H2O + Galactosylglycerol <-> Glycerol + Galactose  (cytosol)
   Genes: 1133851_._3_._peg_._1850

10. ATP:D-galactose 1-phosphotransferase (rxn00808_c), EC 2.7.1.6
   ATP + Galactose <-> ADP + H+ + D-Galactose 1-phosphate  (cytosol)
   Genes: 1133851_._3_._peg_._1147 or 1133851_._3_._peg_._1148 or 1133851_._3_._peg_._1149

11. UTP:alpha-D-galactose-1-phosphate uridylyltransferase (rxn00355_c), EC 2.7.7.10
   UTP + D-Galactose 1-phosphate <-> PPi + UDP-galactose  (cytosol)
   Genes: 1133851_._3_._peg_._1145 or 1133851_._3_._peg_._1146

12. UDPglucose 4-epimerase (rxn00214_c), EC 5.1.3.2
   UDP-glucose <-> UDP-galactose  (cytosol)
   Genes: 1133851_._3_._peg_._2181

13. UDP-D-galactopyranose furanomutase (rxn00358_c), EC 5.4.99.9
   UDP-galactose <-> UDP-D-galacto-1,4-furanose  (cytosol)
   Genes: 1133851_._3_._peg_._182

14. Melibiitol galactohydrolase (rxn02093_c), EC 3.2.1.22
   H2O + Melibiitol <-> Galactose + Sorbitol  (cytosol)
   Genes: 1133851_._3_._peg_._1850

15. a-galactosidase (stachyose) (rxn02596_c), EC 3.2.1.22
   H2O + Stachyose -> Galactose + Melitose  (cytosol)
   Genes: 1133851_._3_._peg_._1850

16. Raffinose galactohydrolase (rxn00818_c), EC 3.2.1.22
   H2O + Melitose -> Sucrose + Galactose  (cytosol)
   Genes: 1133851_._3_._peg_._1850

17. sucrose glucohydrolase (rxn00575_c), EC 3.2.1.10, 3.2.1.20, 3.2.1.48
   H2O + Sucrose -> D-Glucose + D-Fructose  (cytosol)
   Genes: 1133851_._3_._peg_._108 or 1133851_._3_._peg_._1634

18. Lactose 6-phosphate 6-phosphogalactohydrolase (rxn02332_c), EC 3.2.1.85
   H2O + Lactose-6-phosphate -> beta-D-Glucose + 6-Phospho-D-galactose  (cytosol)
   Genes: 1133851_._3_._peg_._1150

19. rxn03838 (rxn03838_c), EC 3.2.1.22
   H2O + Manninotriose -> Galactose + Melibiose  (cytosol)
   Genes: 1133851_._3_._peg_._1850